A KEGG organism pathway
Organism: Actinoplanes sp. N902-109 (Prokaryotes > Bacteria > Actinomycetota > Actinoplanes)
Projected from a reference pathway through KEGG orthologs, so not all of it need apply to this organism.

Reaction sequence 1
1) D-Fructose 6-phosphate <=> D-Mannose 6-phosphate. D-Mannose 6-phosphate <=> D-Fructose 6-phosphate (R00772, EC 5.3.1.8). Catalysed by mannose-6-phosphate isomerase: mpi (L083_1170); glucose/mannose-6-phosphate isomerase: L083_1168.
2) D-Mannose 6-phosphate <=> D-Mannose 1-phosphate (R01818, EC 5.4.2.8). Catalysed by phosphomannomutase: manB (L083_1166), pmmB (L083_7499).
3) D-Mannose 1-phosphate => GDP-mannose. GTP + D-Mannose 1-phosphate <=> Diphosphate + GDP-mannose (R00885, EC 2.7.7.13). Catalysed by mannose-1-phosphate guanylyltransferase: L083_1906; mannose-1-phosphate guanylyltransferase: manC (L083_1148).

Further reactions
* D-Fructose => D-Fructose 6-phosphate. ATP + D-Fructose <=> ADP + D-Fructose 6-phosphate (R00760, EC 2.7.1.4). Catalysed by fructokinase: frk2 (L083_2231).
* D-Fructose 6-phosphate => D-Fructose 1,6-bisphosphate. ATP + D-Fructose 6-phosphate <=> ADP + D-Fructose 1,6-bisphosphate (R00756, EC 2.7.1.11). Catalysed by 6-phosphofructokinase 1: L083_5877; ATP-dependent phosphofructokinase / diphosphate-dependent phosphofructokinase: L083_1935.
* D-Fructose 1,6-bisphosphate => D-Fructose 6-phosphate. D-Fructose 1,6-bisphosphate + H2O <=> D-Fructose 6-phosphate + Orthophosphate (R00762, EC 3.1.3.11). Catalysed by fructose-1,6-bisphosphatase II: glpX (L083_7446).
* D-Fructose 6-phosphate <=> D-Fructose 1,6-bisphosphate. Diphosphate + D-Fructose 6-phosphate <=> Orthophosphate + D-Fructose 1,6-bisphosphate (R00764, EC 2.7.1.90). Catalysed by ATP-dependent phosphofructokinase / diphosphate-dependent phosphofructokinase: L083_1935.
* D-Fructose 1,6-bisphosphate <=> D-Glyceraldehyde 3-phosphate. D-Fructose 1,6-bisphosphate <=> Glycerone phosphate + D-Glyceraldehyde 3-phosphate (R01068, EC 4.1.2.13). Catalysed by fructose-bisphosphate aldolase, class II: fbaA (L083_0117).
* D-Glyceraldehyde 3-phosphate <=> Glycerone phosphate (R01015, EC 5.3.1.1). Catalysed by triosephosphate isomerase (TIM): tpiA (L083_2150).
* D-Fructose 1-phosphate <=> Glycerone phosphate + D-Glyceraldehyde (R02568, EC 4.1.2.13). Catalysed by fructose-bisphosphate aldolase, class II: fbaA.
* D-Fructose 1-phosphate => D-Fructose 1,6-bisphosphate. ATP + D-Fructose 1-phosphate <=> ADP + D-Fructose 1,6-bisphosphate (R13203, EC 2.7.1.56). Catalysed by 1-phosphofructokinase: L083_1746.
* 1,4-beta-D-Mannan => D-Mannose. 1,4-beta-D-Mannan + (n-1) H2O <=> n D-Mannose (R01332, EC 3.2.1.78). Catalysed by mannan endo-1,4-beta-mannosidase: L083_5388.
* GDP-mannose => 2-(alpha-D-Mannosyl)-3-phosphoglycerate. GDP-mannose + 3-Phospho-D-glycerate <=> GDP + 2-(alpha-D-Mannosyl)-3-phosphoglycerate (R05768, EC 2.4.1.217). Catalysed by mannosyl-3-phosphoglycerate synthase: L083_6965.
* 2,4-Diketo-3-deoxy-L-fuconate => (S)-Lactate. 2,4-Diketo-3-deoxy-L-fuconate + H2O <=> (S)-Lactate + Pyruvate (R10691, EC 3.7.1.26). Catalysed by 2,4-didehydro-3-deoxy-L-rhamnonate hydrolase: hpcE (L083_3074), L083_8059.
* D-Sorbitol <=> D-Fructose. D-Sorbitol + NAD+ <=> D-Fructose + NADH + H+ (R00875, EC 1.1.1.14). Catalysed by L-iditol 2-dehydrogenase: L083_6589.
* alpha-D-Glucose <=> D-Fructose (R00878, EC 5.3.1.5). Catalysed by xylose isomerase: L083_1380.
* D-Sorbitol => alpha-D-Glucose. D-Sorbitol + Oxygen <=> alpha-D-Glucose + Hydrogen peroxide (R11620, EC 1.1.3.41). Catalysed by alditol oxidase: xyoA (L083_5339).
* D-Allose 6-phosphate <=> D-Allulose 6-phosphate (R09030, EC 5.3.1.6). Catalysed by ribose 5-phosphate isomerase B: rpiB (L083_1459).
* L-Fucose => L-Fucono-1,5-lactone. L-Fucose + NAD+ <=> L-Fucono-1,5-lactone + NADH + H+ (R08926, EC 1.1.1.122). Catalysed by D-threo-aldose 1-dehydrogenase: L083_5672.
* L-Fucono-1,5-lactone => L-Fuconate. L-Fucono-1,5-lactone + H2O <=> L-Fuconate (R10689, EC 3.1.1.120). Catalysed by L-fucono-1,5-lactonase: L083_5673, L083_5663.
* L-Fuconate => 2-Dehydro-3-deoxy-L-fuconate. L-Fuconate <=> 2-Dehydro-3-deoxy-L-fuconate + H2O (R03688, EC 4.2.1.68). Catalysed by L-fuconate dehydratase: L083_5669, L083_3785.
* Mannitol <=> D-Fructose. Mannitol + NAD+ <=> D-Fructose + NADH + H+ (R00868, EC 1.1.1.67). Catalysed by mannitol 2-dehydrogenase: uxuB (L083_4978).
* D-Mannitol 1-phosphate <=> Mannitol. D-Mannitol 1-phosphate + H2O <=> Mannitol + Orthophosphate (R02167, EC 3.1.3.22). Catalysed by mannitol-1-/sugar-/sorbitol-6-phosphatase: L083_6138.
* Mannitol => D-Mannitol 1-phosphate. Protein N(pi)-phospho-L-histidine + Mannitol <=> Protein histidine + D-Mannitol 1-phosphate (R02704, EC 2.7.1.197). Catalysed by mannitol PTS system EIIA component: L083_0666; mannitol PTS system EIICBA or EIICB component: mtlA (L083_0664).

Name of this pathway: Fructose and mannose metabolism - Actinoplanes sp. N902-109
KEGG pathway actn00051
Class: Metabolism > Carbohydrate metabolism

Modules complete in this genome
* GDP-Man biosynthesis, Fru-6P => GDP-Man (M01000)
